# Metabolic pathways - Rhodococcus sp. 21391 (part 2 of 5)
KEGG pathway rhzq01100
Organism: Rhodococcus sp. 21391 (Prokaryotes > Bacteria > Actinomycetota > Rhodococcus)
Derived from the reference map by orthology, which does not show that the pathway is active here.
Only part of this genome's gene assignments is listed here.

[Citrate cycle, second carbon oxidation, 2-oxoglutarate => oxaloacetate (module M00011, complete in this genome)]
7) (S)-Malate <=> Oxaloacetate. (S)-Malate + Quinone <=> Oxaloacetate + Hydroquinone (R00361, EC 1.1.5.4). Catalysed by malate dehydrogenase (quinone): mqo (GO592_16515).

[Pentose phosphate pathway, non-oxidative phase, fructose-6P => ribose-5P (module M00007, complete in this genome)]
1) D-Fructose 6-phosphate + D-Glyceraldehyde 3-phosphate <=> D-Erythrose 4-phosphate + D-Xylulose 5-phosphate (R01067, EC 2.2.1.1). Catalysed by transketolase: GO592_30315, GO592_34040.
2) D-Erythrose 4-phosphate + D-Fructose 6-phosphate <=> Sedoheptulose 7-phosphate + D-Glyceraldehyde 3-phosphate. Sedoheptulose 7-phosphate + D-Glyceraldehyde 3-phosphate <=> D-Erythrose 4-phosphate + D-Fructose 6-phosphate (R08575, EC 2.2.1.2). Catalysed by transaldolase: tal (GO592_14070).
3) Sedoheptulose 7-phosphate + D-Glyceraldehyde 3-phosphate <=> D-Ribose 5-phosphate + D-Xylulose 5-phosphate (R01641, EC 2.2.1.1). Catalysed by transketolase: GO592_30315, GO592_34040.
4) D-Xylulose 5-phosphate <=> D-Ribulose 5-phosphate. D-Ribulose 5-phosphate <=> D-Xylulose 5-phosphate (R01529, EC 5.1.3.1). Catalysed by ribulose-phosphate 3-epimerase: rpe (GO592_14155).
5) D-Ribulose 5-phosphate <=> D-Ribose 5-phosphate. Reaction R01056.

[Glycine cleavage system (module M00621, complete in this genome)]
1) Glycine + Lipoylprotein <=> [Protein]-S8-aminomethyldihydrolipoyllysine + CO2 (R03425, EC 1.4.4.2). Catalysed by glycine cleavage system P protein (glycine dehydrogenase): gcvP (GO592_00375), gcvP (GO592_09810); glycine cleavage system P protein (glycine dehydrogenase) subunit 1: gcvPA (GO592_36930).
2) [Protein]-S8-aminomethyldihydrolipoyllysine + Tetrahydrofolate <=> Dihydrolipoylprotein + 5,10-Methylenetetrahydrofolate + Ammonia (R04125, EC 2.1.2.10). Catalysed by glycine cleavage system T protein (aminomethyltransferase): gcvT (GO592_00370), gcvT (GO592_08570).
3) Dihydrolipoylprotein <=> Lipoylprotein. Dihydrolipoylprotein + NAD+ <=> Lipoylprotein + NADH + H+ (R03815, EC 1.8.1.4). Catalysed by dihydrolipoyl dehydrogenase: lpdA.
4) From the substrate of step 2: Glycine + Tetrahydrofolate <=> Ammonia + 5,10-Methylenetetrahydrofolate. Glycine + Tetrahydrofolate + NAD+ <=> 5,10-Methylenetetrahydrofolate + Ammonia + CO2 + NADH + H+ (R01221, EC 1.4.1.27). Catalysed by glycine cleavage system P protein (glycine dehydrogenase): gcvP; glycine cleavage system P protein (glycine dehydrogenase) subunit 1: gcvPA; dihydrolipoyl dehydrogenase: lpdA; glycine cleavage system T protein (aminomethyltransferase): gcvT.

[Benzoate degradation, benzoate => catechol / methylbenzoate => methylcatechol (module M00551, complete in this genome)]
1) Benzoate <=> (1R,6S)-1,6-Dihydroxycyclohexa-2,4-diene-1-carboxylate. Benzoate + NADH + H+ + Oxygen <=> (1R,6S)-1,6-Dihydroxycyclohexa-2,4-diene-1-carboxylate + NAD+ (R05621, EC 1.14.12.10). Catalysed by benzoate/toluate 1,2-dioxygenase subunit alpha: benA (GO592_02585); benzoate/toluate 1,2-dioxygenase subunit beta: benB (GO592_02580).
2) (1R,6S)-1,6-Dihydroxycyclohexa-2,4-diene-1-carboxylate <=> Catechol. Reaction R00813.
3) New starting compound: Toluate <=> cis-1,2-Dihydroxy-4-methylcyclohexa-3,5-diene-1-carboxylate. Toluate + Oxygen + NADH + H+ <=> cis-1,2-Dihydroxy-4-methylcyclohexa-3,5-diene-1-carboxylate + NAD+ (R05290, EC 1.14.12.-). Catalysed by benzoate/toluate 1,2-dioxygenase subunit alpha: benA; benzoate/toluate 1,2-dioxygenase subunit beta: benB.
4) cis-1,2-Dihydroxy-4-methylcyclohexa-3,5-diene-1-carboxylate <=> 4-Methylcatechol. Reaction R05292.
5) New starting compound: o-Toluate <=> 1,2-Dihydroxy-6-methylcyclohexa-3,5-dienecarboxylate. o-Toluate + Oxygen + NADH + H+ <=> 1,2-Dihydroxy-6-methylcyclohexa-3,5-dienecarboxylate + NAD+ (R05428, EC 1.14.12.-). Catalysed by benzoate/toluate 1,2-dioxygenase subunit alpha: benA; benzoate/toluate 1,2-dioxygenase subunit beta: benB.
6) 1,2-Dihydroxy-6-methylcyclohexa-3,5-dienecarboxylate <=> 2,3-Dihydroxytoluene. Reaction R05314.
7) New starting compound: m-Methylbenzoate <=> 1,6-Dihydroxy-5-methylcyclohexa-2,4-dienecarboxylate. m-Methylbenzoate + NADH + Oxygen + H+ <=> 1,6-Dihydroxy-5-methylcyclohexa-2,4-dienecarboxylate + NAD+ (R05665, EC 1.14.12.-). Catalysed by benzoate/toluate 1,2-dioxygenase subunit alpha: benA; benzoate/toluate 1,2-dioxygenase subunit beta: benB.
8) 1,6-Dihydroxy-5-methylcyclohexa-2,4-dienecarboxylate <=> 2,3-Dihydroxytoluene. Reaction R05309.

[Leucine biosynthesis, 2-oxoisovalerate => 2-oxoisocaproate (module M00432, complete in this genome)]
1) 3-Methyl-2-oxobutanoic acid + Acetyl-CoA <=> alpha-Isopropylmalate. alpha-Isopropylmalate + CoA <=> Acetyl-CoA + 3-Methyl-2-oxobutanoic acid + H2O (R01213, EC 2.3.3.13). Catalysed by 2-isopropylmalate synthase: leuA (GO592_28525).
2) alpha-Isopropylmalate => (2R,3S)-3-Isopropylmalate. alpha-Isopropylmalate <=> 2-Isopropylmaleate + H2O (R03968, EC 4.2.1.33). Catalysed by 3-isopropylmalate/(R)-2-methylmalate dehydratase large subunit: leuC (GO592_17005); 3-isopropylmalate/(R)-2-methylmalate dehydratase small subunit: leuD (GO592_17000). Then: (2R,3S)-3-Isopropylmalate <=> 2-Isopropylmaleate + H2O (R04001, EC 4.2.1.33). Catalysed by 3-isopropylmalate/(R)-2-methylmalate dehydratase large subunit: leuC; 3-isopropylmalate/(R)-2-methylmalate dehydratase small subunit: leuD.
3) (2R,3S)-3-Isopropylmalate <=> 4-Methyl-2-oxopentanoate. (2R,3S)-3-Isopropylmalate + NAD+ <=> (2S)-2-Isopropyl-3-oxosuccinate + NADH + H+ (R04426, EC 1.1.1.85). Catalysed by 3-isopropylmalate dehydrogenase: GO592_17050. Then: 4-Methyl-2-oxopentanoate + CO2 <=> (2S)-2-Isopropyl-3-oxosuccinate (R01652). Non-enzymatic.

[dTDP-L-Rha biosynthesis, Glc-1P => dTDP-L-Rha (module M00793, complete in this genome)]
1) D-Glucose 1-phosphate <=> dTDP-glucose. dTTP + D-Glucose 1-phosphate <=> Diphosphate + dTDP-glucose (R02328, EC 2.7.7.24). Catalysed by glucose-1-phosphate thymidylyltransferase: rfbA (GO592_22660), rfbA (GO592_29160).
2) dTDP-glucose <=> dTDP-4-oxo-6-deoxy-D-glucose. dTDP-glucose <=> dTDP-4-oxo-6-deoxy-D-glucose + H2O (R06513, EC 4.2.1.46). Catalysed by dTDP-glucose 4,6-dehydratase: rfbB (GO592_22670), rfbB (GO592_29155).
3) dTDP-4-oxo-6-deoxy-D-glucose <=> dTDP-4-dehydro-beta-L-rhamnose (R06514, EC 5.1.3.13). Catalysed by dTDP-4-dehydrorhamnose 3,5-epimerase: rfbC (GO592_22665).
4) dTDP-4-dehydro-beta-L-rhamnose <=> dTDP-L-rhamnose. dTDP-L-rhamnose + NADP+ <=> dTDP-4-dehydro-beta-L-rhamnose + NADPH + H+ (R02777, EC 1.1.1.133). Catalysed by dTDP-4-dehydrorhamnose reductase: rfbD (GO592_18045).

[Lipoic acid biosynthesis, plants and bacteria, octanoyl-ACP => dihydrolipoyl-E2/H (module M00881, complete in this genome)]
1) Octanoyl-[acp] <=> [Lipoyl-carrier protein E2]-N6-octanoyl-L-lysine. Octanoyl-[acp] + Lipoyl-carrier protein E2 <=> [Lipoyl-carrier protein E2]-N6-octanoyl-L-lysine + Acyl-carrier protein (R12427, EC 2.3.1.181). Catalysed by lipoyl(octanoyl) transferase: lipB (GO592_08545).
2) [Lipoyl-carrier protein E2]-N6-octanoyl-L-lysine <=> Enzyme N6-(dihydrolipoyl)lysine. [Lipoyl-carrier protein E2]-N6-octanoyl-L-lysine + [Fe-S] cluster scaffold protein carrying a [4Fe-4S]2+ cluster + 2 S-Adenosyl-L-methionine + 2 Reduced [2Fe-2S] ferredoxin + 8 H+ <=> Enzyme N6-(dihydrolipoyl)lysine + [Fe-S] cluster scaffold protein + 2 Hydrogen sulfide + 4 Fe2+ + 2 L-Methionine + 2 5'-Deoxyadenosine + 2 Oxidized [2Fe-2S] ferredoxin (R12423, EC 2.8.1.8). Catalysed by lipoyl synthase: lipA (GO592_00380), lipA (GO592_08540), lipA (GO592_23265).
3) From the substrate of step 1: Octanoyl-[acp] <=> [Glycine cleavage system H]-N6-octanoyl-L-lysine. Octanoyl-[acp] + Glycine cleavage system H <=> [Glycine cleavage system H]-N6-octanoyl-L-lysine + Acyl-carrier protein (R12428, EC 2.3.1.181). Catalysed by lipoyl(octanoyl) transferase: lipB.
4) [Glycine cleavage system H]-N6-octanoyl-L-lysine <=> Dihydrolipoylprotein. [Glycine cleavage system H]-N6-octanoyl-L-lysine + [Fe-S] cluster scaffold protein carrying a [4Fe-4S]2+ cluster + 2 S-Adenosyl-L-methionine + 2 Reduced [2Fe-2S] ferredoxin + 8 H+ <=> Dihydrolipoylprotein + [Fe-S] cluster scaffold protein + 2 Hydrogen sulfide + 4 Fe2+ + 2 L-Methionine + 2 5'-Deoxyadenosine + 2 Oxidized [2Fe-2S] ferredoxin (R12424, EC 2.8.1.8). Catalysed by lipoyl synthase: lipA.

[Pyrimidine deoxyribonucleotide biosynthesis, UDP => dTTP (module M00938, complete in this genome)]
1) UDP <=> dUDP. Reaction R02018.
2) dUDP <=> dUTP. ATP + dUDP <=> ADP + dUTP (R02331, EC 2.7.4.6). Catalysed by nucleoside-diphosphate kinase: ndk.
3) dUTP <=> dUMP. dUTP + H2O <=> dUMP + Diphosphate (R02100, EC 3.6.1.23). Catalysed by dUTP diphosphatase: dut (GO592_15680).
4) dUMP <=> dTMP. Reaction R02101 or R06613.
5) dTMP <=> dTDP. ATP + dTMP <=> ADP + dTDP (R02094, EC 2.7.4.9). Catalysed by dTMP kinase: GO592_17960.
6) dTDP <=> dTTP. ATP + dTDP <=> ADP + dTTP (R02093, EC 2.7.4.6). Catalysed by nucleoside-diphosphate kinase: ndk.

[Ornithine-ammonia cycle (module M00978, complete in this genome)]
1) Ammonia <=> L-Glutamine. ATP + L-Glutamate + Ammonia <=> ADP + Orthophosphate + L-Glutamine (R00253, EC 6.3.1.2). Catalysed by glutamine synthetase: GO592_05750.
2) L-Glutamine <=> Carbamoyl phosphate. 2 ATP + L-Glutamine + HCO3- + H2O <=> 2 ADP + Orthophosphate + L-Glutamate + Carbamoyl phosphate (R00575, EC 6.3.5.5). Catalysed by carbamoyl-phosphate synthase large subunit: carB (GO592_14230); carbamoyl-phosphate synthase small subunit: carA (GO592_14235).
3) Carbamoyl phosphate <=> L-Citrulline. Carbamoyl phosphate + L-Ornithine <=> Orthophosphate + L-Citrulline (R01398, EC 2.1.3.3). Catalysed by ornithine carbamoyltransferase: argF (GO592_09555).
4) L-Citrulline <=> N-(L-Arginino)succinate. Reaction R01954.
5) N-(L-Arginino)succinate <=> L-Arginine. N-(L-Arginino)succinate <=> Fumarate + L-Arginine (R01086, EC 4.3.2.1). Catalysed by argininosuccinate lyase: argH (GO592_09570).
6) L-Arginine <=> CO2 + Ammonia. Reaction R13308.

[Ectoine biosynthesis, aspartate => ectoine (module M00033, complete in this genome)]
1) L-Aspartate <=> 4-Phospho-L-aspartate. Reaction R00480.
2) 4-Phospho-L-aspartate <=> L-Aspartate 4-semialdehyde. L-Aspartate 4-semialdehyde + Orthophosphate + NADP+ <=> 4-Phospho-L-aspartate + NADPH + H+ (R02291, EC 1.2.1.11). Catalysed by aspartate-semialdehyde dehydrogenase: GO592_28190.
3) L-Aspartate 4-semialdehyde <=> L-2,4-Diaminobutanoate. L-Glutamate + L-Aspartate 4-semialdehyde <=> 2-Oxoglutarate + L-2,4-Diaminobutanoate (R06977, EC 2.6.1.76). Catalysed by diaminobutyrate-2-oxoglutarate transaminase: ectB (GO592_07780).
4) L-2,4-Diaminobutanoate <=> N(gamma)-Acetyldiaminobutyrate. L-2,4-Diaminobutanoate + Acetyl-CoA <=> N(gamma)-Acetyldiaminobutyrate + CoA (R06978, EC 2.3.1.178). Catalysed by L-2,4-diaminobutyric acid acetyltransferase: ectA (GO592_07785).
5) N(gamma)-Acetyldiaminobutyrate <=> Ectoine. Reaction R06979.

[Pantothenate biosynthesis, valine/L-aspartate => pantothenate (module M00119, complete in this genome)]
1) L-Valine <=> 3-Methyl-2-oxobutanoic acid. Reaction R01214 (GO592_00170), as in step 5 of module M00019.
2) 3-Methyl-2-oxobutanoic acid <=> 2-Dehydropantoate. 5,10-Methylenetetrahydrofolate + 3-Methyl-2-oxobutanoic acid + H2O <=> Tetrahydrofolate + 2-Dehydropantoate (R01226, EC 2.1.2.11). Catalysed by 3-methyl-2-oxobutanoate hydroxymethyltransferase: panB (GO592_08465).
3) 2-Dehydropantoate <=> (R)-Pantoate. Reaction R02472.
4) New starting compound: L-Aspartate <=> beta-Alanine. L-Aspartate <=> beta-Alanine + CO2 (R00489, EC 4.1.1.11, 4.1.1.15). Catalysed by aspartate 1-decarboxylase: GO592_27585; glutamate decarboxylase: GO592_19640.
5) (R)-Pantoate + beta-Alanine <=> Pantothenate. Reaction R02473.

[Galactose degradation, Leloir pathway, galactose => alpha-D-glucose-1P (module M00632, complete in this genome)]
1) D-Galactose <=> alpha-D-Galactose. Reaction R10619.
2) alpha-D-Galactose <=> alpha-D-Galactose 1-phosphate. ATP + alpha-D-Galactose <=> ADP + alpha-D-Galactose 1-phosphate (R01092, EC 2.7.1.6). Catalysed by galactokinase: galK (GO592_22335).
3) alpha-D-Galactose 1-phosphate + UDP-glucose <=> UDP-alpha-D-galactose + D-Glucose 1-phosphate. UDP-glucose + alpha-D-Galactose 1-phosphate <=> D-Glucose 1-phosphate + UDP-alpha-D-galactose (R00955, EC 2.7.7.12). Catalysed by UDPglucose--hexose-1-phosphate uridylyltransferase: galT (GO592_22330).
4) UDP-alpha-D-galactose <=> UDP-glucose. UDP-glucose <=> UDP-alpha-D-galactose (R00291, EC 5.1.3.2). Catalysed by UDP-glucose 4-epimerase: galE (GO592_22345).

[Catechol ortho-cleavage, catechol => 3-oxoadipate (module M00568, complete in this genome)]
1) Catechol <=> cis,cis-Muconate. Catechol + Oxygen <=> cis,cis-Muconate (R00817, EC 1.13.11.1). Catalysed by catechol 1,2-dioxygenase: catA (GO592_01850), catA (GO592_02640), catA (GO592_34435).
2) cis,cis-Muconate <=> (S)-5-Oxo-2,5-dihydrofuran-2-acetate. Reaction R06989.
3) (S)-5-Oxo-2,5-dihydrofuran-2-acetate <=> 2-Oxo-2,3-dihydrofuran-5-acetate (R06990, EC 5.3.3.4). Catalysed by muconolactone D-isomerase: catC (GO592_02650).
4) 2-Oxo-2,3-dihydrofuran-5-acetate <=> 3-Oxoadipate. 2-Oxo-2,3-dihydrofuran-5-acetate + H2O <=> 3-Oxoadipate (R02991, EC 3.1.1.24). Catalysed by 3-oxoadipate enol-lactonase / 4-carboxymuconolactone decarboxylase: pcaD (GO592_07615).

[Glycogen biosynthesis, glucose-1P => glycogen/starch (module M00854, complete in this genome)]
1) D-Glucose 1-phosphate <=> UDP-glucose. Reaction R00289.
2) UDP-glucose <=> Amylose. UDP-glucose + Amylose <=> UDP + Amylose (R00292, EC 2.4.1.11). Catalysed by glycogen synthase: GO592_17205.
3) From the substrate of step 1: D-Glucose 1-phosphate <=> ADP-glucose. ATP + D-Glucose 1-phosphate <=> Diphosphate + ADP-glucose (R00948, EC 2.7.7.27). Catalysed by glucose-1-phosphate adenylyltransferase: glgC (GO592_19850).
4) ADP-glucose <=> Amylose. Reaction R02421.
5) Amylose <=> Starch (R02110, EC 2.4.1.18). Catalysed by 1,4-alpha-glucan branching enzyme: glgB (GO592_07075).

[UDP-MurNAc biosynthesis, Fru-6P => UDP-MurNAc (module M00995, complete in this genome)]
1) D-Fructose 6-phosphate <=> D-Glucosamine 6-phosphate. Reaction R00768.
2) D-Glucosamine 6-phosphate <=> alpha-D-Glucosamine 1-phosphate. Reaction R02060.
3) alpha-D-Glucosamine 1-phosphate <=> N-Acetyl-alpha-D-glucosamine 1-phosphate. Acetyl-CoA + alpha-D-Glucosamine 1-phosphate <=> CoA + N-Acetyl-alpha-D-glucosamine 1-phosphate (R05332, EC 2.3.1.157). Catalysed by bifunctional UDP-N-acetylglucosamine pyrophosphorylase / glucosamine-1-phosphate N-acetyltransferase: glmU (GO592_21160).
4) N-Acetyl-alpha-D-glucosamine 1-phosphate <=> UDP-N-acetyl-alpha-D-glucosamine. UTP + N-Acetyl-alpha-D-glucosamine 1-phosphate <=> Diphosphate + UDP-N-acetyl-alpha-D-glucosamine (R00416, EC 2.7.7.23). Catalysed by bifunctional UDP-N-acetylglucosamine pyrophosphorylase / glucosamine-1-phosphate N-acetyltransferase: glmU.
5) UDP-N-acetyl-alpha-D-glucosamine <=> UDP-N-acetyl-3-(1-carboxyvinyl)-D-glucosamine. Phosphoenolpyruvate + UDP-N-acetyl-alpha-D-glucosamine <=> UDP-N-acetyl-3-(1-carboxyvinyl)-D-glucosamine + Orthophosphate (R00660, EC 2.5.1.7). Catalysed by UDP-N-acetylglucosamine 1-carboxyvinyltransferase: murA (GO592_06960).
6) UDP-N-acetyl-3-(1-carboxyvinyl)-D-glucosamine <=> UDP-N-acetylmuramate. Reaction R03191 or R03192.

[Assimilatory sulfate reduction, sulfate => H2S (module M00176, complete in this genome)]
1) Sulfate <=> Adenylyl sulfate. ATP + Sulfate <=> Diphosphate + Adenylyl sulfate (R00529, EC 2.7.7.4). Catalysed by bifunctional enzyme CysN/CysC: cysC (GO592_06710).
2) Adenylyl sulfate <=> 3'-Phosphoadenylyl sulfate. ATP + Adenylyl sulfate <=> ADP + 3'-Phosphoadenylyl sulfate (R00509, EC 2.7.1.25). Catalysed by bifunctional enzyme CysN/CysC: cysC.
3) 3'-Phosphoadenylyl sulfate <=> Sulfite. Reaction R02021.
4) Sulfite <=> Hydrogen sulfide. Reaction R00858 or R00859.

[Tetrahydrofolate biosynthesis, GTP => THF (module M00126, partly present)]
1) GTP <=> Formamidopyrimidine nucleoside triphosphate. GTP + H2O <=> Formamidopyrimidine nucleoside triphosphate (R00428, EC 3.5.4.16). Catalysed by GTP cyclohydrolase IA: folE (GO592_27625), folE (GO592_41185).
2) Formamidopyrimidine nucleoside triphosphate <=> 2,5-Diaminopyrimidine nucleoside triphosphate. Formamidopyrimidine nucleoside triphosphate + H2O <=> 2,5-Diaminopyrimidine nucleoside triphosphate + Formate (R05046, EC 3.5.4.16). Catalysed by GTP cyclohydrolase IA: folE.
3) 2,5-Diaminopyrimidine nucleoside triphosphate <=> 2,5-Diamino-6-(5'-triphosphoryl-3',4'-trihydroxy-2'-oxopentyl)-amino-4-oxopyrimidine (R05048, EC 3.5.4.16). Catalysed by GTP cyclohydrolase IA: folE.
4) 2,5-Diamino-6-(5'-triphosphoryl-3',4'-trihydroxy-2'-oxopentyl)-amino-4-oxopyrimidine <=> 7,8-Dihydroneopterin 3'-triphosphate. 7,8-Dihydroneopterin 3'-triphosphate + H2O <=> 2,5-Diamino-6-(5'-triphosphoryl-3',4'-trihydroxy-2'-oxopentyl)-amino-4-oxopyrimidine (R04639, EC 3.5.4.16). Catalysed by GTP cyclohydrolase IA: folE.
5) 7,8-Dihydroneopterin 3'-triphosphate <=> Dihydroneopterin phosphate. Reaction R04638.
6) Dihydroneopterin phosphate <=> 7,8-Dihydroneopterin. Reaction R04621.
  Alternative to steps 5-6: 7,8-Dihydroneopterin 3'-triphosphate <=> 7,8-Dihydroneopterin. 7,8-Dihydroneopterin 3'-triphosphate + 3 H2O <=> 7,8-Dihydroneopterin + 3 Orthophosphate (R04620, EC 3.1.3.1). Catalysed by alkaline phosphatase D: GO592_38000.
7) 7,8-Dihydroneopterin <=> 6-(Hydroxymethyl)-7,8-dihydropterin. 7,8-Dihydroneopterin <=> Glycolaldehyde + 6-(Hydroxymethyl)-7,8-dihydropterin (R03504, EC 4.1.2.25). Catalysed by 7,8-dihydroneopterin aldolase/epimerase/oxygenase: folB (GO592_27615).
8) 6-(Hydroxymethyl)-7,8-dihydropterin <=> 6-Hydroxymethyl-7,8-dihydropterin diphosphate. ATP + 6-(Hydroxymethyl)-7,8-dihydropterin <=> AMP + 6-Hydroxymethyl-7,8-dihydropterin diphosphate (R03503, EC 2.7.6.3). Catalysed by 2-amino-4-hydroxy-6-hydroxymethyldihydropteridine diphosphokinase: folK (GO592_27610).
9) From the product of step 7: 6-(Hydroxymethyl)-7,8-dihydropterin <=> Dihydropteroate. 6-(Hydroxymethyl)-7,8-dihydropterin + 4-Aminobenzoate <=> Dihydropteroate + H2O (R03066, EC 2.5.1.15). Catalysed by dihydropteroate synthase: folP (GO592_05425), folP (GO592_27620).
10) From the product of step 8: 6-Hydroxymethyl-7,8-dihydropterin diphosphate <=> Dihydropteroate. 6-Hydroxymethyl-7,8-dihydropterin diphosphate + 4-Aminobenzoate <=> Diphosphate + Dihydropteroate (R03067, EC 2.5.1.15). Catalysed by dihydropteroate synthase: folP.
11) Dihydropteroate <=> Dihydrofolate. Reaction R02237.
12) Dihydrofolate <=> Tetrahydrofolate. Reaction R00936 or R00939.

[Pentose phosphate pathway (Pentose phosphate cycle) (module M00004, partly present)]
1) beta-D-Glucose 6-phosphate <=> D-Glucono-1,5-lactone 6-phosphate. Reaction R02736 or R10907.
2) D-Glucono-1,5-lactone 6-phosphate <=> 6-Phospho-D-gluconate. D-Glucono-1,5-lactone 6-phosphate + H2O <=> 6-Phospho-D-gluconate (R02035, EC 3.1.1.31). Catalysed by 6-phosphogluconolactonase: pgl (GO592_14085), pgl (GO592_34135), pgl (GO592_42050).
3) 6-Phospho-D-gluconate <=> D-Ribulose 5-phosphate. 6-Phospho-D-gluconate + NADP+ <=> D-Ribulose 5-phosphate + CO2 + NADPH + H+ (R01528, EC 1.1.1.44). Catalysed by 6-phosphogluconate dehydrogenase: gndA (GO592_13770), gnd (GO592_31130), gnd (GO592_34060), gnd (GO592_43805). Alternatively: 6-Phospho-D-gluconate + NAD+ <=> D-Ribulose 5-phosphate + CO2 + NADH + H+ (R10221, EC 1.1.1.343). Catalysed by 6-phosphogluconate dehydrogenase: gndA, gnd.
4) D-Ribulose 5-phosphate <=> D-Xylulose 5-phosphate. Reaction R01529 (rpe), as in step 4 of module M00007.
5) From the product of step 3: D-Ribulose 5-phosphate <=> D-Ribose 5-phosphate. Reaction R01056.
6) D-Ribose 5-phosphate + D-Xylulose 5-phosphate <=> Sedoheptulose 7-phosphate + D-Glyceraldehyde 3-phosphate. Reaction R01641 (GO592_30315, GO592_34040), as in step 3 of module M00007.
7) Sedoheptulose 7-phosphate + D-Glyceraldehyde 3-phosphate <=> D-Erythrose 4-phosphate + D-Fructose 6-phosphate. Reaction R08575 (tal), as in step 2 of module M00007.
8) D-Erythrose 4-phosphate + D-Xylulose 5-phosphate <=> D-Fructose 6-phosphate + D-Glyceraldehyde 3-phosphate. Reaction R01067 (GO592_30315, GO592_34040), as in step 1 of module M00007.
9) D-Fructose 6-phosphate <=> alpha-D-Glucose 6-phosphate. alpha-D-Glucose 6-phosphate <=> D-Fructose 6-phosphate (R13199, EC 5.3.1.9). Catalysed by glucose-6-phosphate isomerase: pgi (GO592_21900), pgi (GO592_43895).
10) alpha-D-Glucose 6-phosphate <=> beta-D-Glucose 6-phosphate (R02739, EC 5.3.1.9). Catalysed by glucose-6-phosphate isomerase: pgi.

[Reductive pentose phosphate cycle (Calvin cycle) (module M00165, partly present)]
1) CO2 + D-Ribulose 1,5-bisphosphate <=> 3-Phospho-D-glycerate. Reaction R00024.
2) 3-Phospho-D-glycerate <=> 3-Phospho-D-glyceroyl phosphate. Reaction R01512.
3) 3-Phospho-D-glyceroyl phosphate <=> D-Glyceraldehyde 3-phosphate. D-Glyceraldehyde 3-phosphate + Orthophosphate + NAD+ <=> 3-Phospho-D-glyceroyl phosphate + NADH + H+ (R01061, EC 1.2.1.12). Catalysed by glyceraldehyde 3-phosphate dehydrogenase (phosphorylating): gap (GO592_14105).
4) D-Glyceraldehyde 3-phosphate <=> Glycerone phosphate. Reaction R01015.
5) D-Glyceraldehyde 3-phosphate + Glycerone phosphate <=> D-Fructose 1,6-bisphosphate. D-Fructose 1,6-bisphosphate <=> Glycerone phosphate + D-Glyceraldehyde 3-phosphate (R01068, EC 4.1.2.13). Catalysed by fructose-bisphosphate aldolase, class II: fbaA (GO592_22065).
6) D-Fructose 1,6-bisphosphate <=> D-Fructose 6-phosphate. D-Fructose 1,6-bisphosphate + H2O <=> D-Fructose 6-phosphate + Orthophosphate (R00762, EC 3.1.3.11). Catalysed by fructose-1,6-bisphosphatase II: glpX (GO592_20440), glpX (GO592_34055), glpX (GO592_43800).
7) D-Fructose 6-phosphate + D-Glyceraldehyde 3-phosphate <=> D-Erythrose 4-phosphate + D-Xylulose 5-phosphate. Reaction R01067 (GO592_30315, GO592_34040), as in step 1 of module M00007.
8) D-Erythrose 4-phosphate + Glycerone phosphate <=> Sedoheptulose 1,7-bisphosphate. Sedoheptulose 1,7-bisphosphate <=> Glycerone phosphate + D-Erythrose 4-phosphate (R01829, EC 4.1.2.13). Catalysed by fructose-bisphosphate aldolase, class II: fbaA.
9) From the product of step 7: D-Erythrose 4-phosphate + D-Fructose 6-phosphate <=> Sedoheptulose 7-phosphate + D-Glyceraldehyde 3-phosphate. Reaction R08575 (tal), as in step 2 of module M00007.
10) From the product of step 8: Sedoheptulose 1,7-bisphosphate <=> Sedoheptulose 7-phosphate. Reaction R01845.
11) Sedoheptulose 7-phosphate + D-Glyceraldehyde 3-phosphate <=> D-Ribose 5-phosphate + D-Xylulose 5-phosphate. Reaction R01641 (GO592_30315, GO592_34040), as in step 3 of module M00007.
12) D-Ribose 5-phosphate <=> D-Ribulose 5-phosphate. Reaction R01056.
13) From the product of step 11: D-Xylulose 5-phosphate <=> D-Ribulose 5-phosphate. Reaction R01529 (rpe), as in step 4 of module M00007.
14) D-Ribulose 5-phosphate <=> D-Ribulose 1,5-bisphosphate. Reaction R01523.

[Phenylacetate degradation, phenylaxetate => acetyl-CoA/succinyl-CoA (module M00878, partly present)]
1) Phenylacetic acid <=> Phenylacetyl-CoA. ATP + Phenylacetic acid + CoA <=> AMP + Diphosphate + Phenylacetyl-CoA (R02539, EC 6.2.1.30). Catalysed by phenylacetate-CoA ligase: paaF (GO592_00820).
2) Phenylacetyl-CoA <=> 2-(1,2-Epoxy-1,2-dihydrophenyl)acetyl-CoA. Phenylacetyl-CoA + Oxygen + NADPH + H+ <=> 2-(1,2-Epoxy-1,2-dihydrophenyl)acetyl-CoA + H2O + NADP+ (R09838, EC 1.14.13.149). Catalysed by ring-1,2-phenylacetyl-CoA epoxidase subunit PaaA: paaA (GO592_00795); ring-1,2-phenylacetyl-CoA epoxidase subunit PaaB: paaB (GO592_00800); ring-1,2-phenylacetyl-CoA epoxidase subunit PaaC: paaC (GO592_00805); ring-1,2-phenylacetyl-CoA epoxidase subunit PaaD: paaJ (GO592_00810); ring-1,2-phenylacetyl-CoA epoxidase subunit PaaE: paaK (GO592_00815).
3) 2-(1,2-Epoxy-1,2-dihydrophenyl)acetyl-CoA <=> 2-Oxepin-2(3H)-ylideneacetyl-CoA. Reaction R09837.
4) 2-Oxepin-2(3H)-ylideneacetyl-CoA <=> 3-Oxo-5,6-dehydrosuberyl-CoA semialdehyde. 2-Oxepin-2(3H)-ylideneacetyl-CoA + H2O <=> 3-Oxo-5,6-dehydrosuberyl-CoA semialdehyde (R09836, EC 3.3.2.12). Catalysed by oxepin-CoA hydrolase / 3-oxo-5,6-dehydrosuberyl-CoA semialdehyde dehydrogenase: paaZ (GO592_00770).
5) 3-Oxo-5,6-dehydrosuberyl-CoA semialdehyde <=> 3-Oxo-5,6-dehydrosuberyl-CoA. 3-Oxo-5,6-dehydrosuberyl-CoA semialdehyde + NADP+ + H2O <=> 3-Oxo-5,6-dehydrosuberyl-CoA + NADPH + H+ (R09820, EC 1.2.1.91). Catalysed by oxepin-CoA hydrolase / 3-oxo-5,6-dehydrosuberyl-CoA semialdehyde dehydrogenase: paaZ.
6) 3-Oxo-5,6-dehydrosuberyl-CoA <=> 5-Carboxy-2-pentenoyl-CoA. Reaction R09839.
7) 5-Carboxy-2-pentenoyl-CoA <=> (3S)-3-Hydroxyadipyl-CoA. 5-Carboxy-2-pentenoyl-CoA + H2O <=> (3S)-3-Hydroxyadipyl-CoA (R06942, EC 4.2.1.17). Catalysed by enoyl-CoA hydratase: GO592_06595, GO592_12090, GO592_29175; 3-hydroxyacyl-CoA dehydrogenase / enoyl-CoA hydratase / 3-hydroxybutyryl-CoA epimerase: GO592_19225.
8) (3S)-3-Hydroxyadipyl-CoA <=> 3-Oxoadipyl-CoA. (3S)-3-Hydroxyadipyl-CoA + NAD+ <=> 3-Oxoadipyl-CoA + NADH + H+ (R06941, EC 1.1.1.35). Catalysed by 3-hydroxyacyl-CoA dehydrogenase / enoyl-CoA hydratase / 3-hydroxybutyryl-CoA epimerase: GO592_19225.
9) 3-Oxoadipyl-CoA <=> Succinyl-CoA. Succinyl-CoA + Acetyl-CoA <=> CoA + 3-Oxoadipyl-CoA (R00829, EC 2.3.1.16). Catalysed by acetyl-CoA acyltransferase: GO592_00610, GO592_03035, GO592_15555, GO592_24290, GO592_29845.

[Gluconeogenesis, oxaloacetate => fructose-6P (module M00003, partly present)]
1) Oxaloacetate <=> Phosphoenolpyruvate. GTP + Oxaloacetate <=> GDP + Phosphoenolpyruvate + CO2 (R00431, EC 4.1.1.32). Catalysed by phosphoenolpyruvate carboxykinase (GTP): GO592_43575. Alternatively: ITP + Oxaloacetate <=> IDP + Phosphoenolpyruvate + CO2 (R00726, EC 4.1.1.32). Catalysed by phosphoenolpyruvate carboxykinase (GTP): GO592_43575.
2) Phosphoenolpyruvate <=> 2-Phospho-D-glycerate. 2-Phospho-D-glycerate <=> Phosphoenolpyruvate + H2O (R00658, EC 4.2.1.11). Catalysed by enolase 1/2/3: eno (GO592_20900).
3) 2-Phospho-D-glycerate <=> 3-Phospho-D-glycerate. Reaction R01518.
4) 3-Phospho-D-glycerate <=> 3-Phospho-D-glyceroyl phosphate. Reaction R01512.
5) 3-Phospho-D-glyceroyl phosphate <=> D-Glyceraldehyde 3-phosphate. Reaction R01061 (gap), as in step 3 of module M00165.
6) D-Glyceraldehyde 3-phosphate <=> Glycerone phosphate. Reaction R01015.
7) Glycerone phosphate + D-Glyceraldehyde 3-phosphate <=> D-Fructose 1,6-bisphosphate. Reaction R01068 (fbaA), as in step 5 of module M00165.
8) D-Fructose 1,6-bisphosphate <=> D-Fructose 6-phosphate. Reaction R00762 (glpX), as in step 6 of module M00165.

[Glycolysis (Embden-Meyerhof pathway), glucose => pyruvate (module M00001, partly present)]
1) alpha-D-Glucose <=> alpha-D-Glucose 6-phosphate. Polyphosphate + alpha-D-Glucose <=> Polyphosphate + alpha-D-Glucose 6-phosphate (R02189, EC 2.7.1.63). Catalysed by polyphosphate glucokinase: GO592_15705.
2) alpha-D-Glucose 6-phosphate <=> D-Fructose 6-phosphate. Reaction R13199 (pgi), as in step 9 of module M00004.
3) D-Fructose 6-phosphate <=> D-Fructose 1,6-bisphosphate. Reaction R00756 or R05805.
4) D-Fructose 1,6-bisphosphate <=> Glycerone phosphate + D-Glyceraldehyde 3-phosphate. Reaction R01068 (fbaA), as in step 5 of module M00165.
5) Glycerone phosphate <=> D-Glyceraldehyde 3-phosphate. Reaction R01015.
6) D-Glyceraldehyde 3-phosphate <=> 3-Phospho-D-glyceroyl phosphate. Reaction R01061 (gap), as in step 3 of module M00165.
7) 3-Phospho-D-glyceroyl phosphate <=> 3-Phospho-D-glycerate. Reaction R01512.
8) 3-Phospho-D-glycerate <=> 2-Phospho-D-glycerate. Reaction R01518.
9) 2-Phospho-D-glycerate <=> Phosphoenolpyruvate. Reaction R00658 (eno), as in step 2 of module M00003.
10) Phosphoenolpyruvate <=> Pyruvate. ATP + Pyruvate <=> ADP + Phosphoenolpyruvate (R00200, EC 2.7.1.40). Catalysed by pyruvate kinase: pyk (GO592_09285), pyk (GO592_32865).

[Trehalose biosynthesis, D-glucose-1P => trehalose (module M00565, partly present)]
1) D-Glucose 1-phosphate <=> ADP-glucose. Reaction R00948 (glgC), as in step 3 of module M00854.
2) ADP-glucose <=> Amylose. Reaction R02421.
3) Amylose <=> Starch. Reaction R02110 (glgB), as in step 5 of module M00854.
4) Starch <=> Maltodextrin. Starch + n H2O <=> (n+1) Maltodextrin (R11261, EC 3.2.1.68). Catalysed by isoamylase: glgX (GO592_09030), glgX (GO592_17250).
5) Maltodextrin <=> 1-alpha-D-[(1->4)-alpha-D-Glucosyl](n-1)-alpha-D-glucopyranoside (R01824, EC 5.4.99.15). Catalysed by (1->4)-alpha-D-glucan 1-alpha-D-glucosylmutase: treY (GO592_09025).
6) 1-alpha-D-[(1->4)-alpha-D-Glucosyl](n-1)-alpha-D-glucopyranoside <=> alpha,alpha-Trehalose. 1-alpha-D-[(1->4)-alpha-D-Glucosyl](n-1)-alpha-D-glucopyranoside + H2O <=> alpha,alpha-Trehalose + Maltodextrin (R11256, EC 3.2.1.141). Catalysed by maltooligosyltrehalose trehalohydrolase: treZ (GO592_09000).

[Siroheme biosynthesis, glutamyl-tRNA => siroheme (module M00846, partly present)]
1) L-Glutamyl-tRNA(Glu) <=> (S)-4-Amino-5-oxopentanoate. Reaction R04109.
2) (S)-4-Amino-5-oxopentanoate <=> 5-Aminolevulinate. Reaction R02272.
3) 5-Aminolevulinate <=> Porphobilinogen. 2 5-Aminolevulinate <=> Porphobilinogen + 2 H2O (R00036, EC 4.2.1.24). Catalysed by porphobilinogen synthase: hemB (GO592_04295).
4) Porphobilinogen <=> Hydroxymethylbilane. 4 Porphobilinogen + H2O <=> Hydroxymethylbilane + 4 Ammonia (R00084, EC 2.5.1.61). Catalysed by hydroxymethylbilane synthase: hemC (GO592_04285).
5) Hydroxymethylbilane <=> Uroporphyrinogen III. Reaction R03165.
6) Uroporphyrinogen III <=> Precorrin 2. 2 S-Adenosyl-L-methionine + Uroporphyrinogen III <=> 2 S-Adenosyl-L-homocysteine + Precorrin 2 (R03194, EC 2.1.1.107). Catalysed by uroporphyrin-III C-methyltransferase / precorrin-2 dehydrogenase / sirohydrochlorin ferrochelatase: cobA (GO592_16485).
7) Precorrin 2 <=> Sirohydrochlorin. Precorrin 2 + NAD+ <=> Sirohydrochlorin + NADH + H+ (R03947, EC 1.3.1.76). Catalysed by uroporphyrin-III C-methyltransferase / precorrin-2 dehydrogenase / sirohydrochlorin ferrochelatase: cobA.
8) Sirohydrochlorin <=> Siroheme. Siroheme + 2 H+ <=> Fe2+ + Sirohydrochlorin (R02864, EC 4.99.1.4). Catalysed by uroporphyrin-III C-methyltransferase / precorrin-2 dehydrogenase / sirohydrochlorin ferrochelatase: cobA.

[Deoxyribonucleotide biosynthesis, ADP/GDP/CDP/UDP => dATP/dGTP/dCTP/dUTP (module M00053, partly present)]
1) ADP <=> dADP. Reaction R02017.
2) dADP <=> dATP. ATP + dADP <=> ADP + dATP (R01137, EC 2.7.4.6). Catalysed by nucleoside-diphosphate kinase: ndk.
3) New starting compound: GDP <=> dGDP. Reaction R02019.
4) dGDP <=> dGTP. ATP + dGDP <=> ADP + dGTP (R01857, EC 2.7.4.6). Catalysed by nucleoside-diphosphate kinase: ndk.
5) New starting compound: CDP <=> dCDP. Reaction R02024.
6) dCDP <=> dCTP. ATP + dCDP <=> ADP + dCTP (R02326, EC 2.7.4.6). Catalysed by nucleoside-diphosphate kinase: ndk.
7) New starting compound: UDP <=> dUDP. Reaction R02018.
8) dUDP <=> dUTP. Reaction R02331 (ndk), as in step 2 of module M00938.

[F420 biosynthesis, archaea (module M00378, partly present)]
1) 5-Amino-6-(1-D-ribitylamino)uracil <=> 5-Amino-5-(4-hydroxybenzyl)-6-(D-ribitylimino)-5,6-dihydrouracil. 5-Amino-6-(1-D-ribitylamino)uracil + L-Tyrosine + S-Adenosyl-L-methionine <=> 5-Amino-5-(4-hydroxybenzyl)-6-(D-ribitylimino)-5,6-dihydrouracil + Iminoglycine + L-Methionine + 5'-Deoxyadenosine (R12161, EC 2.5.1.147). Catalysed by FO synthase: cofH (GO592_34130).
2) 5-Amino-5-(4-hydroxybenzyl)-6-(D-ribitylimino)-5,6-dihydrouracil <=> 7,8-Didemethyl-8-hydroxy-5-deazariboflavin. 5-Amino-5-(4-hydroxybenzyl)-6-(D-ribitylimino)-5,6-dihydrouracil + S-Adenosyl-L-methionine <=> 7,8-Didemethyl-8-hydroxy-5-deazariboflavin + Ammonia + L-Methionine + 5'-Deoxyadenosine (R12162, EC 4.3.1.32). Catalysed by FO synthase: cofH.
